AGORA 1.03 Prevotella corporis DSM 18810: Purine synthesis
Organism: Prevotella corporis DSM 18810
11 reactions and 9 genes.

1. adenylsuccinate lyase (ADSL1r), EC 4.3.2.2
   N6-(1,2-Dicarboxyethyl)-AMP <=> AMP + Fumarate  (cytosol)
   Genes: g.207237.CDS.214 or g.207237.CDS.214

2. adenylosuccinate lyase (ADSL2r), EC 4.3.2.2
   (S)-2-[5-Amino-1-(5-phospho-D-ribosyl)imidazole-4-carboxamido]succinate <=> 5-Amino-1-(5-Phospho-D-ribosyl)imidazole-4-carboxamide + Fumarate  (cytosol)
   Genes: g.207237.CDS.214 or g.207237.CDS.214

3. Phosphoribosylaminoimidazolecarboxamide Formyltransferase (AICART), EC 2.1.2.3
   10-Formyltetrahydrofolate + 5-Amino-1-(5-Phospho-D-ribosyl)imidazole-4-carboxamide <=> 5-Formamido-1-(5-phospho-D-ribosyl)imidazole-4-carboxamide + 5,6,7,8-Tetrahydrofolate  (cytosol)
   Genes: g.207237.CDS.1484 and g.207237.CDS.1484

4. IMP Cyclohydrolase (IMPC), EC 2.1.2.3, 3.5.4.10
   H2O + IMP <=> 5-Formamido-1-(5-phospho-D-ribosyl)imidazole-4-carboxamide  (cytosol)
   Genes: g.207237.CDS.1484 and g.207237.CDS.1484

5. Glutamine Phosphoribosyldiphosphate Amidotransferase (GLUPRT), EC 2.4.2.14
   L-glutamine + H2O + 5-Phospho-alpha-D-ribose 1-diphosphate => L-glutamate(1-) + Diphosphate + 5-Phospho-beta-D-ribosylamine  (cytosol)
   Genes: g.207237.CDS.1737

6. phosphoribosylglycinamide synthetase (PRAGS)
   ATP + Glycine + 5-Phospho-beta-D-ribosylamine => ADP + N1-(5-Phospho-D-ribosyl)glycinamide + H+ + phosphate  (cytosol)
   Genes: g.207237.CDS.470

7. phosphoribosylglycinamide formyltransferase, irreversible (GARFTi)
   10-Formyltetrahydrofolate + N1-(5-Phospho-D-ribosyl)glycinamide => N2-Formyl-N1-(5-phospho-D-ribosyl)glycinamide + H+ + 5,6,7,8-Tetrahydrofolate  (cytosol)
   Genes: g.207237.CDS.1040 or g.207237.CDS.1040

8. Phosphoribosylformylglycinamidine Synthase (PRFGS), EC 6.3.5.3
   ATP + N2-Formyl-N1-(5-phospho-D-ribosyl)glycinamide + L-glutamine + H2O => ADP + 2-(Formamido)-N1-(5-phospho-D-ribosyl)acetamidine + L-glutamate(1-) + H+ + phosphate  (cytosol)
   Genes: g.207237.CDS.1308 and unknown gene and g.207237.CDS.1308

9. phosphoribosylaminoimidazole synthase (PRAIS), EC 6.3.3.1
   ATP + 2-(Formamido)-N1-(5-phospho-D-ribosyl)acetamidine => ADP + 5-amino-1-(5-phospho-D-ribosyl)imidazole + 2 H+ + phosphate  (cytosol)
   Genes: g.207237.CDS.1965 or g.207237.CDS.1965

10. Phosphoribosylaminoimidazole carboxylase (AIRC4)
   5-amino-1-(5-phospho-D-ribosyl)imidazole + ATP + Bicarbonate => 5-amino-1-(5-phospho-D-ribosyl)imidazole-4-carboxylate + ADP + H+ + phosphate  (cytosol)
   Genes: g.207237.CDS.806 and unknown gene

11. phosphoribosylaminoimidazolesuccinocarboxamide synthase (PRASCSi), EC 6.3.2.6
   5-amino-1-(5-phospho-D-ribosyl)imidazole-4-carboxylate + L-aspartate(1-) + ATP => (S)-2-[5-Amino-1-(5-phospho-D-ribosyl)imidazole-4-carboxamido]succinate + ADP + H+ + phosphate  (cytosol)
   Genes: g.207237.CDS.1356 or g.207237.CDS.1965

Genes: g.207237.CDS.214, g.207237.CDS.1484, g.207237.CDS.806, g.207237.CDS.1040, g.207237.CDS.1737, g.207237.CDS.470, g.207237.CDS.1965, g.207237.CDS.1356, g.207237.CDS.1308